One subsystem of TBepi149 (celawson87/reverseEcology), a genome-scale metabolic model of an organism or community that the file does not name: 8 reactions and 5 genes.
The model file names no subsystems; reactions are grouped by the subsystem or pathway that their identifiers have in BiGG, VMH, KEGG or MetaCyc, so a group may be only a fragment of its pathway.

- CTP + L-Cysteine + 4-phosphopantothenate => PPi + CMP + (R)-4'-Phosphopantothenoyl-L-cysteine in the cytosol. phosphopantothenate-cysteine ligase (EC 6.3.2.5), encoded by TBepi149_CDS_1346.
- H+ + (R)-4'-Phosphopantothenoyl-L-cysteine => CO2 + Phosphopantetheine in the cytosol. N-[(R)-4'-Phosphopantothenoyl]-L-cysteine carboxy-lyase (EC 4.1.1.36), encoded by TBepi149_CDS_1346 and TBepi149_CDS_1346.
- ATP + Phosphopantetheine <=> PPi + Dephospho-CoA in the cytosol. ATP:pantetheine-4'-phosphate adenylyltransferase (EC 2.7.7.3), encoded by TBepi149_CDS_1753.
- CoA + apo-ACP <=> Adenosine 3-5-bisphosphate + ACP in the cytosol. CoA:apo-[acyl-carrier-protein] pantetheinephosphotransferase (EC 2.7.8.-, 2.7.8.7), encoded by TBepi149_CDS_1690.
- NADPH + H+ + ALCTT <=> NADP + 2,3-Dihydroxy-isovalerate in the cytosol. 2,3-Dihydroxy-3-methylbutanoate:NADP+ oxidoreductase (isomerizing) (EC 1.1.1.86), encoded by TBepi149_CDS_859.
- 2,3-Dihydroxy-isovalerate => H2O + 3-Methyl-2-oxobutanoate in the cytosol. 2,3-Dihydroxy-3-methylbutanoate hydro-lyase (EC 4.2.1.9), encoded by TBepi149_CDS_856.
- ATP + L-Cysteine + 4-phosphopantothenate => PPi + AMP + (R)-4'-Phosphopantothenoyl-L-cysteine in the cytosol. 4 Phosphopantothenate L cysteine ligase (EC 6.3.2.5, 6.3.2.51), encoded by TBepi149_CDS_1346.
- NADP + Pantoate <=> NADPH + H+ + 2-Dehydropantoate in the cytosol. Pantoate NADP 2 oxidoreductase (EC 1.1.1.169), encoded by TBepi149_CDS_859.

Subsystem: Pantothenate and CoA biosynthesis